# Cardiolipin Biosynthesis CL(16:1(11Z)/18:0/18:1(11Z)/20:1(11Z)) (PW012741)

Organism: Saccharomyces cerevisiae S288C
Source: YMDB

## Proteins
Probable 1-acyl-sn-glycerol-3-phosphate acyltransferase (SLC1, YDL052C, P33333); Glycerol-3-phosphate O-acyltransferase 1 (GPT1, YBL011W, P32784); Glycerol-3-phosphate O-acyltransferase 2 (GPT2, YKR067W, P36148); Lysophospholipid acyltransferase (ALE1, YOR175C, Q08548); CDP-diacylglycerol--glycerol-3-phosphate 3-phosphatidyltransferase (PGS1, YCL004W, P25578); Phosphatidate cytidylyltransferase (CDS1, YBR029C, P38221); Cardiolipin synthase (CRD1, YDL142C, Q07560); Lipase 5 (TGL5, YOR081C, Q12043); Lipase 4 (TGL4, YKR089C, P36165); Phosphatidylglycerophosphatase GEP4, mitochondrial (GEP4, YHR100C, P38812); Taz1p (N1NWI7); Cld1p (N1P9W4); Mitochondrial distribution and morphology protein 35 (MDM35, YKL053C-A, O60200); Mitochondrial distribution and morphology protein 10 (MDM10, YAL010C, P18409); Maintenance of mitochondrial morphology protein 1 (MMM1, YLL006W, P41800); Mitochondrial distribution and morphology protein 34 (MDM34, YGL219C, P53083); Phosphatidate cytidylyltransferase, mitochondrial (TAM41, YGR046W, P53230); Protein UPS1, mitochondrial (UPS1, YLR193C, Q05776); Lysophosphatidic acid:oleoyl-CoA acyltransferase 1 (LOA1, YPR139C, Q06508); Mitochondrial distribution and morphology protein 12 (MDM12, YOL009C, Q92328)

## Metabolites
Coenzyme A; Glycerol 3-phosphate; Pyrophosphate; LPA(16:0/0:0); Cytidine triphosphate; Palmityl-CoA; Dihydroxyacetone phosphate; Cytidine monophosphate; NADPH; NADP; hexadec-2-enoyl-CoA; palmitoyl-CoA; hydron; water; phosphate; PA(16:0/16:1(9Z)); CL(16:1(11Z)/18:0/18:1(11Z)/20:1(11Z)); 1-MLCL(0:0/16:0/16:0/16:0); 2-MLCL(16:0/16:0/16:0/0:0); CDP-DG(16:1(11Z)/18:0); CDP-DG(18:1(11Z)/20:1(11Z)); PA(16:1(11Z)/18:0); PGP(16:1(11Z)/18:0); PG(16:1(11Z)/18:0); Glycerone phosphate

## Reactions of these enzymes among the pathway's metabolites
1. PA(16:1(11Z)/18:0) + Hydrogen Ion + Cytidine triphosphate => Pyrophosphate + CDP-DG(16:1(11Z)/18:0); enzyme: Phosphatidate cytidylyltransferase (CDS1), Phosphatidate cytidylyltransferase, mitochondrial (TAM41)
2. CDP-DG(16:1(11Z)/18:0) + Glycerol 3-phosphate => PGP(16:1(11Z)/18:0) + Hydrogen Ion + Cytidine monophosphate; enzyme: CDP-diacylglycerol--glycerol-3-phosphate 3-phosphatidyltransferase (PGS1)
3. PGP(16:1(11Z)/18:0) + Water => Phosphate + PG(16:1(11Z)/18:0); enzyme: Phosphatidylglycerophosphatase GEP4, mitochondrial (GEP4)
4. PG(16:1(11Z)/18:0) + CDP-DG(18:1(11Z)/20:1(11Z)) => Cytidine monophosphate + Hydrogen Ion + CL(16:1(11Z)/18:0/18:1(11Z)/20:1(11Z)); enzyme: Cardiolipin synthase (CRD1)
5. CL(16:1(11Z)/18:0/18:1(11Z)/20:1(11Z)) => 1-MLCL(0:0/16:0/16:0/16:0); enzyme: Cld1p (N1P9W4)
6. 2-MLCL(16:0/16:0/16:0/0:0) => CL(16:1(11Z)/18:0/18:1(11Z)/20:1(11Z)); enzyme: Taz1p (N1NWI7)